OptFlux repository model recon2: Reactions with no subsystem (part 5 of 19)
Organism: an organism that the file does not name
4281 reactions.

984. transport into the mitochondria (carnitine)
   Nervonyl carnitine [cytoplasm] => Nervonyl carnitine [mitochondrion]

985. carnitine transferase
   Nervonyl carnitine + CoA => L-Carnitine + nervonyl coenzyme A  (mitochondrion)

986. carnitine O-palmitoyltransferase
   dihomo-gamma-linolenyl coenzyme A + L-Carnitine => dihomo-gamma-linolenyl carnitine + CoA  (cytoplasm)

987. transport into the mitochondria (carnitine)
   dihomo-gamma-linolenyl carnitine [cytoplasm] => dihomo-gamma-linolenyl carnitine [mitochondrion]

988. carnitine transferase
   dihomo-gamma-linolenyl carnitine + CoA => L-Carnitine + dihomo-gamma-linolenyl coenzyme A  (mitochondrion)

989. Beta oxidation of fatty acid
   H2O + CoA + NAD+ + dihomo-gamma-linolenyl coenzyme A + FAD => gamma-linolenoyl-CoA(4-) + NADH + Acetyl-CoA + FADH2 + H+  (mitochondrion)

990. carnitine O-palmitoyltransferase
   gamma-linolenoyl-CoA(4-) + L-Carnitine => gamma-linolenyl carnitine + CoA  (cytoplasm)

991. transport into the mitochondria (carnitine)
   gamma-linolenyl carnitine [cytoplasm] => gamma-linolenyl carnitine [mitochondrion]

992. carnitine transferase
   gamma-linolenyl carnitine + CoA => L-Carnitine + gamma-linolenoyl-CoA(4-)  (mitochondrion)

993. formation of dodecanedioyl carnitine
   dodecanedioylcoa + L-Carnitine <=> dodecanedioyl carnitine + CoA  (cytoplasm)

994. transport of dodecanedioyl carnitine into cytosol
   dodecanedioyl carnitine [peroxisome] <=> dodecanedioyl carnitine [cytoplasm]

995. excretion of C12DC
   dodecanedioyl carnitine [cytoplasm] => dodecanedioyl carnitine [extracellular space]

996. transport of 11-octadecenoyl carnitine into the mitochondrial matrix
   11-octadecenoylcoa + L-Carnitine <=> 11-octadecenoyl carnitine + CoA  (cytoplasm)

997. transport of 11-octadecenoyl carnitine into the mitochondrial matrix
   11-octadecenoyl carnitine [cytoplasm] <=> 11-octadecenoyl carnitine [mitochondrion]

998. L-carnitine outward transport (H+ antiport)
   H+ [extracellular space] + L-Carnitine [cytoplasm] => H+ [cytoplasm] + L-Carnitine [extracellular space]

999. L-carnitine inward transport by Na+ symport
   Sodium [extracellular space] + L-Carnitine [extracellular space] => Sodium [cytoplasm] + L-Carnitine [cytoplasm]

1000. carnitine C20:4 transferase
   L-Carnitine + arachidonoyl-CoA(4-) => C20:4 carnitine + CoA  (cytoplasm)

1001. production of stearoylcarnitine
   Stearoyl-CoA (n-C18:0CoA) + L-Carnitine => CoA + stearoylcarnitine  (cytoplasm)

1002. C180 transport into the mitochondria
   stearoylcarnitine [cytoplasm] => stearoylcarnitine [mitochondrion]

1003. carnitine O-stearoyl transferase
   stearoylcarnitine + CoA => L-Carnitine + Stearoyl-CoA (n-C18:0CoA)  (mitochondrion)

1004. lipase, extracellular
   H2O + diglyceride => R total + H+ + monoacylglycerol 2  (extracellular space)

1005. uptake of Rtotal by enterocytes
   ATP(4-) [cytoplasm] + R total [extracellular space] + CoA [cytoplasm] => AMP [cytoplasm] + Diphosphate [cytoplasm] + R total Coenzyme A [cytoplasm]

1006. esterification of cholesterol to cholesterol ester within enterocytes
   cholesterol + R total Coenzyme A => cholesterol ester + CoA  (cytoplasm)

1007. XOLEST2HSTDle
   cholesterol ester [cytoplasm] => cholesterol ester [extracellular space]

1008. hydrolysis of cholesterol ester by cholesterol esterase, EC 3.1.1.13
   H2O + cholesterol ester => R total + H+ + cholesterol  (extracellular space)

1009. Lecithin-cholesterol acyltransferase
   cholesterol + Phosphatidylcholine => cholesterol ester + lysophosphatidylcholine  (extracellular space)

1010. monoacylglycerol acyltransferase
   monoacylglycerol 2 + R total Coenzyme A => diglyceride + CoA  (cytoplasm)

1011. lipase
   diglyceride + H2O => H+ + R total + monoacylglycerol 2  (cytoplasm)

1012. lipase
   monoacylglycerol 2 + H2O => H+ + R total 2 position + Glycerol  (cytoplasm)

1013. glycerol kinase, EC 2.7.1.30
   2 H+ + ATP(4-) + Glycerol => ADP + Glycerol 3-phosphate  (cytoplasm)

1014. glycerol-3-phosphate dehydrogenase (FAD), mitochondrial
   Glycerol 3-phosphate [cytoplasm] + FAD [mitochondrion] => Dihydroxyacetone phosphate [cytoplasm] + FADH2 [mitochondrion]

1015. glycerol-3-phosphate acyltransferase
   Glycerol 3-phosphate + R total Coenzyme A => lysophosphatidic acid + CoA  (cytoplasm)

1016. 1-acylglycerol-3-phosphate O-acyltransferase 1
   lysophosphatidic acid + R total 2 coenzyme A => phosphatidate(2-) + CoA  (cytoplasm)

1017. phosphatidate cytidylyltransferase
   H+ + phosphatidate(2-) + CTP => Diphosphate + CDP-diacylglycerol(2-)  (cytoplasm)

1018. cardiolipin synthase (homo sapiens)
   phosphatidylglycerol(1-) + CDP-diacylglycerol(2-) => CMP + H+ + cardiolipin  (cytoplasm)

1019. phosphatidylinositol synthase (Homo sapiens)
   myo-inositol + CDP-diacylglycerol(2-) <=> CMP + H+ + 1-phosphatidyl-1D-myo-inositol(1-)  (cytoplasm)

1020. phosphatidylinositol phospholipase C
   1-phosphatidyl-1D-myo-inositol(1-) + H2O => H+ + diglyceride + 1D-myo-inositol 1-phosphate(2-)  (cytoplasm)

1021. Diacylglycerol phosphate kinase (homo sapiens)
   2 H+ + ATP(4-) + diglyceride <=> ADP + phosphatidate(2-)  (cytoplasm)

1022. RE3301
   ps_hs + H2O <=> H+ + L-serine + phosphatidate(2-)  (cytoplasm)

1023. RE3273
   1-phosphatidyl-1D-myo-inositol(1-) + H2O <=> H+ + myo-inositol + phosphatidate(2-)  (cytoplasm)

1024. inositol transport via sodium symport
   myo-inositol [extracellular space] + Sodium [extracellular space] <=> Sodium [cytoplasm] + myo-inositol [cytoplasm]

1025. inositol transport via sodium symport
   myo-inositol [extracellular space] + 2 Sodium [extracellular space] <=> 2 Sodium [cytoplasm] + myo-inositol [cytoplasm]

1026. inositol oxygenase, EC 1.13.99.1
   myo-inositol + O2 => H+ + D-glucuronate + H2O  (cytoplasm)

1027. RE0383
   NADP+ + L-gulonate <=> H+ + D-glucuronate + NADPH  (cytoplasm)

1028. glucuronate transport into lysososme
   H+ [cytoplasm] + D-glucuronate [cytoplasm] <=> H+ [lysosome] + D-glucuronate [lysosome]

1029. RE3381
   H2O + alpha-CEHC-glucuronide <=> H+ + 3'-carboxy-alpha-chromanol + D-glucuronate  (lysosome)

1030. RE2541
   gama-CEHC-glucuronide + H2O <=> H+ + gama-carboxyethyl-hydroxychroman + D-glucuronate  (lysosome)

1031. RE3381
   alpha-CEHC-glucuronide + H2O <=> 3'-carboxy-alpha-chromanol + H+ + D-glucuronate  (cytoplasm)

1032. RE2404
   3'-carboxy-alpha-chromanol + UDP-D-glucuronate => alpha-CEHC-glucuronide + UDP  (cytoplasm)

1033. RE2541
   gama-CEHC-glucuronide + H2O <=> H+ + gama-carboxyethyl-hydroxychroman + D-glucuronate  (cytoplasm)

1034. RE2405
   gama-carboxyethyl-hydroxychroman + UDP-D-glucuronate => UDP + gama-CEHC-glucuronide  (cytoplasm)

1035. Transport reaction
   myo-inositol [cytoplasm] => myo-inositol [endoplasmic reticulum]

1036. RE3273
   1-phosphatidyl-1D-myo-inositol(1-) + H2O <=> H+ + myo-inositol + phosphatidate(2-)  (endoplasmic reticulum)

1037. RE3301
   phosphatidylserine + H2O <=> H+ + L-serine + phosphatidate(2-)  (endoplasmic reticulum)

1038. inositol transport in via proton symport
   H+ [extracellular space] + myo-inositol [extracellular space] <=> H+ [cytoplasm] + myo-inositol [cytoplasm]

1039. phosphatidic acid phosphatase
   H2O + phosphatidate(2-) => phosphate + diglyceride  (cytoplasm)

1040. ethanolamine phosphotransferase, EC 2.7.8.1
   diglyceride + cdpea => CMP + H+ + phosphatidylethanolamine  (cytoplasm)

1041. Phosphatidylserine synthase homo sapiens
   L-serine + phosphatidylethanolamine <=> ps_hs + etha  (cytoplasm)

1042. Ethanolamine kinase, EC 2.7.1.82
   2 H+ + ATP(4-) + etha => ADP + ethamp  (cytoplasm)

1043. Sphinganine-1-phosphate pamlmitaldehyde-lyase Sphingolipid metabolism EC:4.1.2.27
   ethamp + hexadecanal => (2S,3R)-2-azaniumyl-3-hydroxyoctadecyl phosphate  (cytoplasm)

1044. 3-sn-phosphatidate phosphohydrolase Sphingolipid metabolism EC:3.1.3.4
   (2S,3R)-2-azaniumyl-3-hydroxyoctadecyl phosphate + H2O => sphinganine(1+) + phosphate  (cytoplasm)

1045. sphingolipid long chain base kinase (sphinganine), EC 2.7.1.91
   2 H+ + ATP(4-) + sphinganine(1+) => ADP + (2S,3R)-2-azaniumyl-3-hydroxyoctadecyl phosphate  (cytoplasm)

1046. phosphoethanolamine cytidyltransferase, EC 2.7.7.14
   H+ + ethamp + CTP => Diphosphate + cdpea  (cytoplasm)

1047. Ethanolamine-phosphate phospho-lyase (deaminating) EC:4.2.3.2
   ethamp + H2O => acetaldehyde + phosphate + Ammonium  (cytoplasm)

1048. aldehyde dehydrogenase (acetaldehyde, NADP), EC 1.2.1.-, 1.2.1.4, 1.2.1.5
   NADP+ + acetaldehyde + H2O => 2 H+ + NADPH + acetate  (cytoplasm)

1049. acetyl-CoA synthetase, EC 6.2.1.1
   ATP(4-) + acetate + CoA => AMP + Diphosphate + Acetyl-CoA  (cytoplasm)

1050. Acetyl-CoA:aralkylamine N-acetyltransferase, EC 2.3.1.87
   Acetyl-CoA + serotonin(1+) => H+ + N-acetylserotonin + CoA  (cytoplasm)

1051. S-Adenosyl-L-homocysteine:N-acetylserotonin O-methyltransferase, EC 2.1.1.4
   N-acetylserotonin + S-Adenosyl-L-methionine => S-Adenosyl-L-homocysteine + H+ + melatonin  (cytoplasm)

1052. Melatonin:oxygen 2,3-dioxygenase (indole-decyclizing), EC 1.13.11.52
   melatonin + O2 => Formyl-N-acetyl-5-methoxykynurenamine  (cytoplasm)

1053. Melatonin:NADP oxidoreductase
   H+ + melatonin + O2 + NADPH => NADP+ + 6-Hydroxymelatonin + H2O  (cytoplasm)

1054. Ganglioside O-acetylation
   GT3 + Acetyl-CoA => 9-O-Acetylated GT3 + CoA  (cytoplasm)

1055. Ganglioside O-acetylation
   Acetyl-CoA + GD3 => 9-O-Acetylated GD3 + CoA  (cytoplasm)

1056. acetyl-CoA C-acetyltransferase, EC 2.3.1.9
   2 Acetyl-CoA <=> Acetoacetyl-CoA + CoA  (cytoplasm)

1057. Hydroxymethylglutaryl CoA synthase (ir)
   Acetoacetyl-CoA + Acetyl-CoA + H2O => H+ + (3S)-3-hydroxy-3-methylglutaryl-CoA(5-) + CoA  (cytoplasm)

1058. Hydroxymethylglutaryl CoA reductase (ir) in cytosol
   2 H+ + (3S)-3-hydroxy-3-methylglutaryl-CoA(5-) + 2 NADPH => 2 NADP+ + (R)-mevalonate + CoA  (cytoplasm)

1059. mevalonate kinase (atp) cytosol
   2 H+ + ATP(4-) + (R)-mevalonate => ADP + (R)-5-phosphonatomevalonate(3-)  (cytoplasm)

1060. phosphomevalonate kinase, cytosol
   3 H+ + ATP(4-) + (R)-5-phosphonatomevalonate(3-) => ADP + (R)-5-Diphosphomevalonate  (cytoplasm)

1061. diphosphomevalonate decarboxylase, cytosol
   3 H+ + ATP(4-) + (R)-5-Diphosphomevalonate => Isopentenyl diphosphate + CO2 + ADP + phosphate  (cytoplasm)

1062. dimethylallyltranstransferase, EC 2.5.1.1
   Isopentenyl diphosphate + Dimethylallyl diphosphate => Diphosphate + Geranyl diphosphate  (cytoplasm)

1063. geranyltranstransferase, EC 2.5.1.10
   Isopentenyl diphosphate + Geranyl diphosphate => Diphosphate + Farnesyl diphosphate  (cytoplasm)

1064. farnesyltranstransferase, EC 2.5.1.29
   Isopentenyl diphosphate + Farnesyl diphosphate => Diphosphate + 2-trans,6-trans,10-trans-geranylgeranyl diphosphate(3-)  (cytoplasm)

1065. Acetoacetyl-CoA:acetate CoA-transferase, EC 6.2.1.16
   ATP(4-) + acetoacetate + CoA <=> AMP + Diphosphate + Acetoacetyl-CoA  (cytoplasm)

1066. fatty acyl-CoA synthase (n-C8:0CoA), lumped reaction, EC 2.3.1.86
   9 H+ + Acetyl-CoA + 6 NADPH + 3 Malonyl-CoA => 3 CO2 + 6 NADP+ + Octanoyl-CoA (n-C8:0CoA) + 3 H2O + 3 CoA  (cytoplasm)

1067. fatty acyl-CoA synthase (n-C10:0CoA), EC 2.3.1.86
   Octanoyl-CoA (n-C8:0CoA) + 3 H+ + 2 NADPH + Malonyl-CoA => CO2 + 2 NADP+ + H2O + CoA + Decanoyl-CoA (n-C10:0CoA)  (cytoplasm)

1068. fatty-acyl-CoA synthase (n-C12:0CoA), EC 2.3.1.86
   3 H+ + 2 NADPH + Malonyl-CoA + Decanoyl-CoA (n-C10:0CoA) => CO2 + 2 NADP+ + H2O + Dodecanoyl-CoA (n-C12:0CoA) + CoA  (cytoplasm)

1069. fatty-acyl-CoA synthase (n-C14:0CoA), EC 2.3.1.86
   3 H+ + 2 NADPH + Dodecanoyl-CoA (n-C12:0CoA) + Malonyl-CoA => CO2 + 2 NADP+ + Tetradecanoyl-CoA (n-C14:0CoA) + H2O + CoA  (cytoplasm)

1070. fatty-acyl-CoA synthase (n-C16:0CoA), EC 2.3.1.86
   3 H+ + 2 NADPH + Tetradecanoyl-CoA (n-C14:0CoA) + Malonyl-CoA => CO2 + 2 NADP+ + Palmitoyl-CoA (n-C16:0CoA) + H2O + CoA  (cytoplasm)

1071. transport of palmitoyl coA into the enterocytes
   2 Palmitoyl-CoA (n-C16:0CoA) [cytoplasm] <=> 2 Palmitoyl-CoA (n-C16:0CoA) [endoplasmic reticulum]

1072. Palmitoyl-CoA:L-carnitine O-palmitoyltransferase Fatty acid metabolism EC:2.3.1.21
   Palmitoyl-CoA (n-C16:0CoA) + (R)-carnitine <=> L-palmitoylcarnitine + CoA  (endoplasmic reticulum)

1073. RE0580, EC 2.3.1.199
   Palmitoyl-CoA (n-C16:0CoA) + malonyl-CoA(4-) + H+ => 3-oxooctadecanoyl-CoA(4-) + CO2 + CoA  (endoplasmic reticulum)

1074. RE0581, EC 1.1.1.211, 1.1.1.330
   H+ + 3-oxooctadecanoyl-CoA(4-) + NADPH <=> NADP+ + 3-hydroxyoctadecanoyl-CoA(4-)  (endoplasmic reticulum)

1075. serine C-palmitoyltransferase, EC 2.3.1.50
   H+ + Palmitoyl-CoA (n-C16:0CoA) + L-serine => CO2 + (2S)-1-hydroxy-3-oxooctadecan-2-aminium + CoA  (cytoplasm)

1076. 3-Dehydrosphinganine reductase, EC 1.1.1.102
   (2S)-1-hydroxy-3-oxooctadecan-2-aminium + H+ + NADPH => NADP+ + sphinganine(1+)  (cytoplasm)

1077. fatty-acyl-CoA synthase (n-C18:0CoA), EC 2.3.1.86
   3 H+ + Palmitoyl-CoA (n-C16:0CoA) + 2 NADPH + Malonyl-CoA => CO2 + 2 NADP+ + Stearoyl-CoA (n-C18:0CoA) + H2O + CoA  (cytoplasm)

1078. stearoyl-CoA desaturase (n-C18:0CoA -> n-C18:1CoA)
   H+ + NADH + O2 + Stearoyl-CoA (n-C18:0CoA) => NAD+ + Octadecenoyl-CoA (n-C18:1CoA) + 2 H2O  (cytoplasm)

1079. fatty acyl-CoA desaturase (n-C18:1CoA -> n-C18:2CoA)
   H+ + NADH + O2 + Octadecenoyl-CoA (n-C18:1CoA) => linoelaidyl coenzyme A + NAD+ + 2 H2O  (cytoplasm)

1080. fatty-acid--CoA ligase
   ATP(4-) + linoelaidic acid (all trans C18:2) + CoA <=> linoelaidyl coenzyme A + AMP + Diphosphate  (cytoplasm)

1081. steroyl-CoA,hydrogen-donor:oxygen oxidoreductase Polyunsaturated fatty acid biosynthesis EC:1.14.19.1
   2 Ferrocytochrome b5 + O2 + Stearoyl-CoA (n-C18:0CoA) <=> Octadecenoyl-CoA (n-C18:1CoA) + 2 H2O + 2 Ferricytochrome b5  (cytoplasm)

1082. NADH:ferricytochrome-b5 oxidoreductase Aminosugars metabolism EC:1.6.2.2
   NADH + 2 Ferricytochrome b5 <=> 2 Ferrocytochrome b5 + NAD+  (cytoplasm)

1083. stearoyl-CoA desaturase (n-C18:0CoA -> n-C18:1CoA)
   H+ + NADH + O2 + Stearoyl-CoA (n-C18:0CoA) => trans-2-octadecenoyl-CoA(4-) + NAD+ + 2 H2O  (cytoplasm)

1084. fatty acyl-CoA desaturase (n-C18:1CoA -> n-C18:2CoA)
   trans-2-octadecenoyl-CoA(4-) + H+ + NADH + O2 => linoelaidyl coenzyme A + NAD+ + 2 H2O  (cytoplasm)

1085. fatty-acid--CoA ligase
   elaidate + ATP(4-) + CoA <=> trans-2-octadecenoyl-CoA(4-) + AMP + Diphosphate  (cytoplasm)

1086. stearoyl-CoA desaturase (n-C18:0CoA -> n-C18:1CoA)
   H+ + NADH + O2 + Stearoyl-CoA (n-C18:0CoA) => NAD+ + vaccenyl coenzyme A + 2 H2O  (cytoplasm)

1087. fatty acyl-CoA desaturase (n-C18:1CoA -> n-C18:2CoA)
   H+ + NADH + O2 + vaccenyl coenzyme A => linoelaidyl coenzyme A + NAD+ + 2 H2O  (cytoplasm)

1088. fatty-acid--CoA ligase
   ATP(4-) + trans-vaccenate + CoA <=> AMP + Diphosphate + vaccenyl coenzyme A  (cytoplasm)

1089. RE0344
   Stearoyl-CoA (n-C18:0CoA) + H2O <=> H+ + stearate + CoA  (cytoplasm)

1090. C180 fatty acid activation
   ATP(4-) + stearate + CoA => AMP + Diphosphate + Stearoyl-CoA (n-C18:0CoA)  (cytoplasm)

1091. fatty acid electroneutral transport
   Sodium [cytoplasm] + stearate [cytoplasm] <=> Sodium [extracellular space] + octadecanoate (n-C18:0) [extracellular space]

1092. uptake of octadecanoate (n-C18:0) by the enterocytes
   ATP(4-) [cytoplasm] + octadecanoate (n-C18:0) [extracellular space] + CoA [cytoplasm] => AMP [cytoplasm] + Diphosphate [cytoplasm] + Stearoyl-CoA (n-C18:0CoA) [cytoplasm]

1093. fatty-acyl-ACP hydrolase, EC 3.1.2.14
   Octadecanoyl-ACP (n-C18:0ACP) + H2O <=> H+ + stearate + acyl carrier protein  (cytoplasm)

1094. fatty-acyl-ACP hydrolase
   cis-tetradec-7-enoyl-[acyl-carrier protein] (n-C14:1) + H2O <=> H+ + tetradecenoate (n-C14:1) + acyl carrier protein  (cytoplasm)

1095. fatty-acyl-ACP hydrolase, EC 3.1.2.14
   cis-octadec-11-enoyl-[acyl-carrier protein] (n-C18:1) + H2O <=> H+ + octadecenoate (n-C18:1) + acyl carrier protein  (cytoplasm)

1096. fatty-acyl-ACP hydrolase
   Octadecynoyl-ACP (n-C18:2ACP) + H2O <=> H+ + octadecadienoate (n-C18:2) + acyl carrier protein  (cytoplasm)

1097. fatty-acyl-ACP hydrolase
   H2O + Palmitoyl-ACP (n-C16:0ACP) <=> palmitate + H+ + acyl carrier protein  (cytoplasm)

1098. Malonyl-CoA-ACP transacylase, EC 2.3.1.-, 2.3.1.0, 2.3.1.39
   Malonyl-CoA + acyl carrier protein <=> Malonyl-[acyl-carrier protein] + CoA  (cytoplasm)

1099. Tetradecanoyl-[acyl-carrier protein]:malonyl-[acyl-carrier-protein] C-acyltransferase (decarboxylating) Fatty acid biosynthesis EC:2.3.1.85
   H+ + Malonyl-[acyl-carrier protein] + Myristoyl-ACP (n-C14:0ACP) <=> CO2 + 3-Oxohexadecanoyl-ACP + acyl carrier protein  (cytoplasm)

1100. Decanoyl-[acyl-carrier protein]:malonyl-[acyl-carrier-protein] C-acyltransferase (decarboxylating) Fatty acid biosynthesis EC:2.3.1.85
   Decanoyl-ACP + H+ + Malonyl-[acyl-carrier protein] <=> CO2 + 3-Oxododecanoyl-ACP + acyl carrier protein  (cytoplasm)

1101. Octanoyl-[acyl-carrier protein]:malonyl-[acyl-carrier-protein] C-acyltransferase (decarboxylating) Fatty acid biosynthesis EC:2.3.1.85
   H+ + Octanoyl-ACP + Malonyl-[acyl-carrier protein] <=> CO2 + 3-Oxodecanoyl-ACP + acyl carrier protein  (cytoplasm)

1102. hexanoyl-[acyl-carrier protein]:malonyl-[acyl-carrier-protein] C-acyltransferase (decarboxylating) Fatty acid biosynthesis EC:2.3.1.85
   Hexanoyl-ACP + H+ + Malonyl-[acyl-carrier protein] <=> CO2 + 3-Oxooctanoyl-ACP + acyl carrier protein  (cytoplasm)

1103. butyryl-[acyl-carrier protein]:malonyl-[acyl-carrier-protein] C-acyltransferase (decarboxylating) Fatty acid biosynthesis EC:2.3.1.85
   H+ + Malonyl-[acyl-carrier protein] + Butyryl-ACP <=> 3-Oxohexanoyl-ACP + CO2 + acyl carrier protein  (cytoplasm)

1104. fatty-acyl-ACP hydrolase
   Dodecanoyl-ACP (n-C12:0ACP) + H2O <=> H+ + laurate + acyl carrier protein  (cytoplasm)

1105. Acyl-[acyl-carrier-protein]:malonyl-[acyl-carrier-protein] C-acyltransferase (decarboxylating) Fatty acid biosynthesis EC:2.3.1.85
   Acetyl-ACP + H+ + Malonyl-[acyl-carrier protein] <=> CO2 + Acetoacetyl-ACP + acyl carrier protein  (cytoplasm)

1106. fatty-acyl-ACP hydrolase
   cis-hexadec-9-enoyl-[acyl-carrier protein] (n-C16:1) + H2O <=> Hexadecenoate (n-C16:1) + H+ + acyl carrier protein  (cytoplasm)

1107. dodecanoyl-[acyl-carrier-protein]:malonyl-[acyl-carrier-protein] C-acyltransferase (decarboxylating) Fatty acid biosynthesis EC:2.3.1.85
   H+ + Malonyl-[acyl-carrier protein] + Dodecanoyl-ACP (n-C12:0ACP) <=> CO2 + 3-Oxotetradecanoyl-ACP + acyl carrier protein  (cytoplasm)

1108. [Acyl-carrier-protein] 4-pantetheine-phosphohydrolase Pantothenate and CoA biosynthesis EC:3.1.4.14
   H2O + acyl carrier protein => Pantetheine 4'-phosphate + Apo-ACP  (cytoplasm)

1109. CoA:apo-[acyl-carrier-protein] pantetheinephosphotransferase Pantothenate and CoA biosynthesis EC:2.7.8.7
   Apo-ACP + CoA => adenosine 3',5'-bismonophosphate(4-) + acyl carrier protein  (cytoplasm)

1110. Acetyl-CoA ACP transacylase, EC 2.3.1.-, 2.3.1.179, 2.3.1.180
   Acetyl-CoA + acyl carrier protein <=> Acetyl-ACP + CoA  (cytoplasm)

1111. fatty-acyl-ACP hydrolase
   H2O + Myristoyl-ACP (n-C14:0ACP) <=> H+ + myristate + acyl carrier protein  (cytoplasm)

1112. Fatty acid omega-hydroxylase
   H+ + O2 + NADPH + myristate => NADP+ + H2O + omega hydroxy tetradecanoate (n-C14:0)  (cytoplasm)

1113. fatty-acid--CoA ligase (tetradecanoate)
   ATP(4-) + CoA + myristate => AMP + Diphosphate + Tetradecanoyl-CoA (n-C14:0CoA)  (cytoplasm)

1114. 3',5'-bisphosphate nucleotidase, EC 3.1.3.7, 3.1.3.97
   adenosine 3',5'-bismonophosphate(4-) + H2O => AMP + phosphate  (cytoplasm)

1115. ATP:pantothenate 4-phosphotransferase Pantothenate and CoA biosynthesis EC:2.7.1.33
   2 H+ + ATP(4-) + pantetheine <=> Pantetheine 4'-phosphate + ADP  (cytoplasm)

1116. Dephospho-CoA nucleotidohydrolase Pantothenate and CoA biosynthesis EC:3.6.1.9
   Dephospho-CoA + H2O <=> Pantetheine 4'-phosphate + AMP + 2 H+  (cytoplasm)

1117. Phosphopantetheine adenylyltransferase (EC 2.7.7.3)
   Pantetheine 4'-phosphate + H+ + ATP(4-) <=> Diphosphate + Dephospho-CoA  (cytoplasm)

1118. dephospho-CoA kinase, EC 2.7.1.24
   2 H+ + ATP(4-) + Dephospho-CoA => ADP + CoA  (cytoplasm)

1119. (3R)-3-Hydroxytetradecanoyl-[acyl-carrier-protein]:NADP+ oxidoreductase Fatty acid biosynthesis EC:2.3.1.85
   NADP+ + 10fthf5glu <=> NADPH + 3-Oxotetradecanoyl-ACP  (cytoplasm)

1120. fatty-acid--CoA ligase (hexadecenoate)
   Hexadecenoate (n-C16:1) + ATP(4-) + CoA <=> AMP + Diphosphate + Hexadecenoyl-CoA (n-C16:1CoA)  (cytoplasm)

1121. (3R)-3-Hydroxybutanoyl-[acyl-carrier protein]:NADP+ oxidoreductase Fatty acid biosynthesis EC:2.3.1.85
   NADP+ + (R)-3-Hydroxybutanoyl-ACP <=> H+ + NADPH + Acetoacetyl-ACP  (cytoplasm)

1122. Fatty acid omega-hydroxylase
   H+ + O2 + laurate + NADPH => NADP+ + omega hydroxy dodecanoate (n-C12:0) + H2O  (cytoplasm)

1123. (3R)-3-Hydroxyhexanoyl-[acyl-carrier-protein]:NADP+ oxidoreductase Fatty acid biosynthesis EC:2.3.1.85
   NADP+ + D-3-Hydroxyhexanoyl-ACP <=> 3-Oxohexanoyl-ACP + H+ + NADPH  (cytoplasm)

1124. (3R)-3-Hydroxydecanoyl-[acyl-carrier-protein]:NADP+ oxidoreductase Fatty acid biosynthesis EC:2.3.1.85
   NADP+ + (R)-3-Hydroxydecanoyl-ACP <=> H+ + 3-Oxodecanoyl-ACP + NADPH  (cytoplasm)

1125. (3R)-3-Hydroxydodecanoyl-[acyl-carrier-protein]:NADP+ oxidoreductase Fatty acid biosynthesis EC:2.3.1.85
   NADP+ + D-3-Hydroxydodecanoyl-ACP <=> H+ + NADPH + 3-Oxododecanoyl-ACP  (cytoplasm)

1126. (3R)-3-Hydroxypalmitoyl-[acyl-carrier-protein]:NADP+ oxidoreductase Fatty acid biosynthesis EC:2.3.1.85
   NADP+ + (R)-3-Hydroxypalmitoyl-ACP <=> H+ + 3-Oxohexadecanoyl-ACP + NADPH  (cytoplasm)

1127. C160 fatty acid activation
   palmitate + ATP(4-) + CoA => AMP + Diphosphate + Palmitoyl-CoA (n-C16:0CoA)  (cytoplasm)

1128. glucosaminylphosphatidyl inositol acetyltransferase
   Palmitoyl-CoA (n-C16:0CoA) + 6-(alpha-D-glucosaminyl)-1-phosphatidyl-1D-myo-inositol => glucosaminyl-acylphosphatidylinositol + CoA  (cytoplasm)

1129. palmitoyl-CoA desaturase (n-C16:0CoA -> n-C16:1CoA)
   H+ + NADH + Palmitoyl-CoA (n-C16:0CoA) + O2 => NAD+ + Hexadecenoyl-CoA (n-C16:1CoA) + 2 H2O  (cytoplasm)

1130. fatty acid electroneutral transport
   palmitate [cytoplasm] + Sodium [cytoplasm] <=> Hexadecanoate (n-C16:0) [extracellular space] + Sodium [extracellular space]

1131. uptake of Hexadecanoate by the enterocytes
   Hexadecanoate (n-C16:0) [extracellular space] + ATP(4-) [cytoplasm] + CoA [cytoplasm] => AMP [cytoplasm] + Diphosphate [cytoplasm] + Palmitoyl-CoA (n-C16:0CoA) [cytoplasm]

1132. Fatty acid omega-hydroxylase, EC 1.14.13.
   palmitate + H+ + O2 + NADPH => NADP+ + omega hydroxy hexadecanoate (n-C16:0) + H2O  (cytoplasm)

1133. C181 fatty acid activation
   ATP(4-) + octadecenoate (n-C18:1) + CoA => AMP + Diphosphate + Octadecenoyl-CoA (n-C18:1CoA)  (cytoplasm)

1134. Transport of octadecenoyl coA into the enterocytes
   2 octadecenoate (n-C18:1) [cytoplasm] <=> 2 octadecenoate (n-C18:1) [endoplasmic reticulum]

1135. fatty acid electroneutral transport
   Sodium [cytoplasm] + octadecenoate (n-C18:1) [cytoplasm] <=> Sodium [extracellular space] + octadecenoate (n-C18:1) [extracellular space]

1136. uptake of octadecenoate by the enterocytes
   ATP(4-) [cytoplasm] + octadecenoate (n-C18:1) [extracellular space] + CoA [cytoplasm] => AMP [cytoplasm] + Diphosphate [cytoplasm] + Octadecenoyl-CoA (n-C18:1CoA) [cytoplasm]

1137. b-ketoacyl synthetase (palmitate, n-C16:0), EC 2.3.1.41, 2.3.1.85
   20 H+ + Acetyl-CoA + 14 NADPH + 7 Malonyl-CoA => 7 CO2 + 14 NADP+ + palmitate + 6 H2O + 8 CoA  (cytoplasm)

1138. Choline O-acetyltransferase, EC 2.3.1.6
   Acetyl-CoA + Choline <=> acetylcholine + CoA  (cytoplasm)

1139. acetyl-coa transport
   Acetyl-CoA [cytoplasm] <=> acetyl-CoA(4-) [Golgi apparatus]

1140. Ganglioside O-acetylation
   GT3 + acetyl-CoA(4-) => coenzyme A(4-) + 9-O-Acetylated GT3  (Golgi apparatus)

1141. Ganglioside O-acetylation
   acetyl-CoA(4-) + GD3 => coenzyme A(4-) + 9-O-Acetylated GD3  (Golgi apparatus)

1142. acetyl-coa transport
   Acetyl-CoA [cytoplasm] <=> acetyl-CoA(4-) [endoplasmic reticulum]

1143. carnitine O-acetyltransferase, endolasmic reticulum, EC 2.3.1.7
   acetyl-CoA(4-) + (R)-carnitine <=> O-acetylcarnitine + CoA  (endoplasmic reticulum)

1144. Putrescine acetyltransferase, EC 2.3.1.57
   Acetyl-CoA + Putrescine => H+ + N-acetylputrescinium + CoA  (cytoplasm)

1145. N-acetylputrescine: oxygen oxireductase (deaminating), EC 1.4.3.4
   O2 + H2O + N-acetylputrescinium => Hydrogen peroxide + 4-acetamidobutanal + Ammonium  (cytoplasm)

1146. N4-Acetylaminobutanal:NAD+ oxidoreductase, EC 1.2.1.3
   NAD+ + 4-acetamidobutanal + H2O => 4-acetamidobutanoate + 2 H+ + NADH  (cytoplasm)

1147. acetyl-CoA carboxylase, EC 6.4.1.2
   2 H+ + ATP(4-) + Bicarbonate + Acetyl-CoA => ADP + phosphate + Malonyl-CoA  (cytoplasm)

1148. Malonyl-CoA Decarboxylase cytoplasmic, EC 4.1.1.9
   H+ + Malonyl-CoA => CO2 + Acetyl-CoA  (cytoplasm)

1149. acetyl-CoA hydrolase
   Acetyl-CoA + H2O => H+ + acetate + CoA  (cytoplasm)

1150. fatty-acyl-CoA elongation (n-C20:5CoA)
   5 H+ + O2 + 4 NADPH + timnodonyl coenzyme A + Malonyl-CoA => CO2 + 4 NADP+ + clupanodonyl CoA + 3 H2O + CoA  (cytoplasm)

1151. fatty-acid--CoA ligase
   ATP(4-) + clupanodonic acid + CoA <=> AMP + Diphosphate + clupanodonyl CoA  (cytoplasm)

1152. fatty-acyl-CoA elongation (n-C20:4CoA)
   5 H+ + O2 + 4 NADPH + arachidonoyl-CoA(4-) + Malonyl-CoA => CO2 + 4 NADP+ + adrenyl coenzyme A + 3 H2O + CoA  (cytoplasm)

1153. fatty-acid--CoA ligase
   ATP(4-) + adrenic acid + CoA <=> AMP + Diphosphate + adrenyl coenzyme A  (cytoplasm)

1154. fatty-acyl-CoA elongation (n-C18:3CoA)
   5 H+ + gamma-linolenoyl-CoA(4-) + O2 + 4 NADPH + Malonyl-CoA => dihomo-gamma-linolenyl coenzyme A + CO2 + 4 NADP+ + 3 H2O + CoA  (cytoplasm)

1155. fatty-acid--CoA ligase
   ATP(4-) + all-cis-icosa-8,11,14-trienoate + CoA <=> dihomo-gamma-linolenyl coenzyme A + AMP + Diphosphate  (cytoplasm)

1156. fatty acyl-CoA desaturase (n-C20:3CoA -> n-C20:4CoA)
   dihomo-gamma-linolenyl coenzyme A + H+ + NADH + O2 => NAD+ + 2 H2O + arachidonoyl-CoA(4-)  (cytoplasm)

1157. fatty-acid--CoA ligase, EC 6.2.1.15
   ATP(4-) + CoA + arachidonate <=> AMP + Diphosphate + arachidonoyl-CoA(4-)  (cytoplasm)

1158. fatty-acyl-CoA elongation (n-C20:4CoA)
   5 H+ + O2 + stearidonyl coenzyme A + 4 NADPH + Malonyl-CoA => CO2 + 4 NADP+ + eicosatetranoyl coenzyme A + 3 H2O + CoA  (cytoplasm)

1159. fatty-acid--CoA ligase
   ATP(4-) + CoA + eicosatetranoic acid <=> AMP + eicosatetranoyl coenzyme A + Diphosphate  (cytoplasm)

1160. fatty acyl-CoA desaturase (n-C20:4CoA -> n-C20:5CoA)
   H+ + eicosatetranoyl coenzyme A + NADH + O2 => NAD+ + timnodonyl coenzyme A + 2 H2O  (cytoplasm)

1161. fatty-acid--CoA ligase
   ATP(4-) + timnodonic acid C20:5, n-3 + CoA <=> AMP + Diphosphate + timnodonyl coenzyme A  (cytoplasm)

1162. aldehyde dehydrogenase (acetaldehyde, NAD), EC 1.2.1.3, 1.2.1.5
   NAD+ + acetaldehyde + H2O => 2 H+ + NADH + acetate  (cytoplasm)

1163. ethanolamine phosphate phosphatase, EC 3.1.3.75
   ethamp + H2O => phosphate + etha  (cytoplasm)

1164. Phosphatidylserine synthase homo sapiens
   Phosphatidylcholine + L-serine <=> ps_hs + Choline  (cytoplasm)

1165. transport of lysophosphatidylethanolamine into the enterocytes
   2 phosphatidylethanolamine [cytoplasm] <=> 2 phosphatidylethanolamine [endoplasmic reticulum]

1166. H2 phosphoethanolaminyl transferase, endoplasmic reticulum
   mannosyl-glucosaminyl-acylphosphatidylinositiol (H2) + phosphatidylethanolamine => diglyceride + phosphoethanolaminyl-mannosyl-glucosylaminyl-acylphosphatidylinositol (H5)  (endoplasmic reticulum)

1167. H5 mannosyltransferase, endoplasmic reticulum
   0.1 Dolichyl phosphate D-mannose, human uterine homolog + phosphoethanolaminyl-mannosyl-glucosylaminyl-acylphosphatidylinositol (H5) => H+ + (mannosyl),(phosphoethanolaminyl)-mannosyl-glucosylaminyl-acylphosphatidylinositol (B) + 0.1 dolichyl phosphate(2-)  (endoplasmic reticulum)

1168. dolichyl-phosphate-glucose-glycolipid alpha-glucosyltransferase (uterus)
   0.1 dolichyl phosphate(2-) + H2O => 0.1 Dolichol, human uterine homolog + phosphate  (endoplasmic reticulum)

1169. B mannosyltransferase, endoplasmic reticulum
   (mannosyl),(phosphoethanolaminyl)-mannosyl-glucosylaminyl-acylphosphatidylinositol (B) + 0.1 Dolichyl phosphate D-mannose, human liver homolog => H+ + 0.1 dolichyl phosphate(2-) + (dimannosyl),(phosphoethanolaminyl)-mannosyl-glucosylaminyl-acylphosphatidylinositol (H6)  (endoplasmic reticulum)

1170. dolichyl-phosphate-glucose-glycolipid alpha-glucosyltransferase (liver)
   0.1 dolichyl phosphate(2-) + H2O => 0.1 Dolichol, human liver homolog + phosphate  (endoplasmic reticulum)

1171. H6 mannosyltransferase, endoplasmic reticulum
   0.1 Dolichyl phosphate D-mannose, human uterine homolog + (dimannosyl),(phosphoethanolaminyl)-mannosyl-glucosylaminyl-acylphosphatidylinositol (H6) => H+ + 0.1 dolichyl phosphate(2-) + (trimannosyl),(phosphoethanolaminyl)-mannosyl-glucosaminyl-acylphosphatidylinositol (M4C)  (endoplasmic reticulum)

1172. M4C phosphoethanolaminyl transferase, endoplasmic reticulum
   (trimannosyl),(phosphoethanolaminyl)-mannosyl-glucosaminyl-acylphosphatidylinositol (M4C) + phosphatidylethanolamine => diglyceride + ({[(mannosyl),(phosphoethanolaminyl)]-dimannosyl},{phosphoethanolaminyl})-mannosyl-glucosaminyl-acylphosphatidylinositol (M4B)  (endoplasmic reticulum)

1173. M4B transamidase, endoplasmic reticulum
   glycophosphatidylinositol (GPI)-anchored protein precursor + ({[(mannosyl),(phosphoethanolaminyl)]-dimannosyl},{phosphoethanolaminyl})-mannosyl-glucosaminyl-acylphosphatidylinositol (M4B) => glycophosphatidylinositol (GPI) signal sequence (C-terminal peptide) + ({[(mannosyl),(phosphoethanolaminyl)]-dimannosyl},{phosphoethanolaminyl})-mannosyl-glucosaminyl-acylphosphatidylinositol-Protein (M4B)  (endoplasmic reticulum)

1174. M4B phosphoethanolaminyl transferase, endoplasmic reticulum
   ({[(mannosyl),(phosphoethanolaminyl)]-dimannosyl},{phosphoethanolaminyl})-mannosyl-glucosaminyl-acylphosphatidylinositol (M4B) + phosphatidylethanolamine => diglyceride + mannosyl-3-(phosphoethanolaminyl-mannosyl)-glucosaminyl-acylphosphatidylinositol (M4A))  (endoplasmic reticulum)

1175. M4A transamidase, endoplasmic reticulum
   glycophosphatidylinositol (GPI)-anchored protein precursor + mannosyl-3-(phosphoethanolaminyl-mannosyl)-glucosaminyl-acylphosphatidylinositol (M4A)) => mannosyl-3-(phosphoethanolaminyl-mannosyl)-glucosaminyl-acylphosphatidylinositol-Protein (M4A) + glycophosphatidylinositol (GPI) signal sequence (C-terminal peptide)  (endoplasmic reticulum)

1176. H6 mannosyltransferase, endoplasmic reticulum
   0.1 Dolichyl phosphate D-mannose, human liver homolog + (dimannosyl),(phosphoethanolaminyl)-mannosyl-glucosylaminyl-acylphosphatidylinositol (H6) => H+ + 0.1 dolichyl phosphate(2-) + (trimannosyl),(phosphoethanolaminyl)-mannosyl-glucosaminyl-acylphosphatidylinositol (M4C)  (endoplasmic reticulum)

1177. H6 phosphoethanolaminyl transferase, endoplasmic reticulum
   phosphatidylethanolamine + (dimannosyl),(phosphoethanolaminyl)-mannosyl-glucosylaminyl-acylphosphatidylinositol (H6) => (phosphoethanolaminyl-dimannosyl),(phosphoethanolaminyl)-mannosyl-glucosaminyl-acylphosphatidylinositol (H7) + diglyceride  (endoplasmic reticulum)

1178. H7 mannosyltransferase, endoplasmic reticulum
   (phosphoethanolaminyl-dimannosyl),(phosphoethanolaminyl)-mannosyl-glucosaminyl-acylphosphatidylinositol (H7) + 0.1 Dolichyl phosphate D-mannose, human uterine homolog => H+ + 0.1 dolichyl phosphate(2-) + ({[(mannosyl),(phosphoethanolaminyl)]-dimannosyl},{phosphoethanolaminyl})-mannosyl-glucosaminyl-acylphosphatidylinositol (M4B)  (endoplasmic reticulum)

1179. H7 mannosyltransferase, endoplasmic reticulum
   (phosphoethanolaminyl-dimannosyl),(phosphoethanolaminyl)-mannosyl-glucosaminyl-acylphosphatidylinositol (H7) + 0.1 Dolichyl phosphate D-mannose, human liver homolog => H+ + 0.1 dolichyl phosphate(2-) + ({[(mannosyl),(phosphoethanolaminyl)]-dimannosyl},{phosphoethanolaminyl})-mannosyl-glucosaminyl-acylphosphatidylinositol (M4B)  (endoplasmic reticulum)

1180. H7 phosphoethanolaminyl transferase, endoplasmic reticulum
   (phosphoethanolaminyl-dimannosyl),(phosphoethanolaminyl)-mannosyl-glucosaminyl-acylphosphatidylinositol (H7) + phosphatidylethanolamine => diglyceride + {[PE-Man-],[PE-]Man},{PE-}Man-GlcN-acylPI  (endoplasmic reticulum)

1181. H8 mannosyltransferase, endoplasmic reticulum
   0.1 Dolichyl phosphate D-mannose, human liver homolog + {[PE-Man-],[PE-]Man},{PE-}Man-GlcN-acylPI => H+ + 0.1 dolichyl phosphate(2-) + 10fthf5glu  (endoplasmic reticulum)

1182. H8 mannosyltransferase, endoplasmic reticulum
   0.1 Dolichyl phosphate D-mannose, human liver homolog + {[PE-Man-],[PE-]Man},{PE-}Man-GlcN-acylPI => H+ + 0.1 dolichyl phosphate(2-) + mannosyl-3-(phosphoethanolaminyl-mannosyl)-glucosaminyl-acylphosphatidylinositol (M4A)  (endoplasmic reticulum)

1183. H8 transamidase, endoplasmic reticulum
   glycophosphatidylinositol (GPI)-anchored protein precursor + {[PE-Man-],[PE-]Man},{PE-}Man-GlcN-acylPI => {[(Prot-PE-Man),(PE)-Man],[PE]}-Man-GlcN-acylPI + glycophosphatidylinositol (GPI) signal sequence (C-terminal peptide)  (endoplasmic reticulum)

1184. glycophosphatidylinositol (GPI) deacylase, endoplasmic reticulum
   {[(Prot-PE-Man),(PE)-Man],[PE]}-Man-GlcN-acylPI + H2O => H+ + deacylated-glycophosphatidylinositol (GPI)-anchored protein + Hexadecanoate (n-C16:0)  (endoplasmic reticulum)

1185. fatty acid omega oxidation(C16-->w-OHC16)er
   H+ + NADPH + 2 O2 + 2 Hexadecanoate (n-C16:0) => NADP+ + 2 w-hydroxypalmiticacid + 2 H2O  (endoplasmic reticulum)

1186. transport of w-hydroxypalmitic acid by diffusion
   w-hydroxypalmiticacid [endoplasmic reticulum] <=> w-hydroxypalmiticacid [cytoplasm]

1187. fatty acid omega oxidation(w-OHC16-->C16DC)c
   3 NAD+ + 2 w-hydroxypalmiticacid + 2 H2O => 5 H+ + 3 NADH + 2 hexadecanediocacid  (cytoplasm)

1188. transport of hexadecanedioc acid by diffusion
   hexadecanediocacid [cytoplasm] <=> hexadecanediocacid [endoplasmic reticulum]

1189. fatty acid activation(C16DC)er
   ATP(4-) + hexadecanediocacid + CoA => Diphosphate + H+ + AMP + hexadecanedioylcoa  (endoplasmic reticulum)

1190. transport of hexadecanedioyl coa
   hexadecanedioylcoa [endoplasmic reticulum] => hexadecanedioylcoa [peroxisome]

1191. fatty acid beta oxidation(C16DC-->C14DC)x
   O2 + H2O + CoA + NAD+ + hexadecanedioylcoa => H+ + Acetyl-CoA + Hydrogen peroxide + NADH + tetradecanedioylcoa  (peroxisome)

1192. RE3342
   CoA + 3,5-dioxo-12(S)-hydroxy-eicosa-8E,10E,14Z-trienoyl-CoA <=> Acetyl-CoA + 3-oxo-10(S)-hydroxy-octadeca-6E,8E,12Z-trienoyl-CoA  (peroxisome)

1193. RE3343
   H2O + 3-oxo-10(S)-hydroxy-octadeca-6E,8E,12Z-trienoyl-CoA <=> H+ + CoA + 3-oxo-10(S)-hydroxy-octadeca-6E,8E,12Z-trienoate  (peroxisome)

1194. RE2988
   CoA + 3-oxo-dihomo-gama-linolenoyl-CoA <=> Acetyl-CoA + gamma-linolenoyl-CoA(4-)  (peroxisome)

1195. RE2989
   3-oxo-6Z,9Z,12Z-octadecatrienoyl-CoA + CoA <=> 4Z,7Z,10Z-hexadecatrienoyl-CoA + Acetyl-CoA  (peroxisome)

1196. RE2994
   O2 + 4Z,7Z,10Z-hexadecatrienoyl-CoA => 2E,4Z,7Z,10Z-hexadecatetraenoyl-CoA + Hydrogen peroxide  (peroxisome)

1197. RE2993
   H+ + 2E,4Z,7Z,10Z-hexadecatetraenoyl-CoA + NADPH <=> NADP+ + 3Z,7Z,10Z-hexadecatrienoyl-CoA  (peroxisome)

1198. RE2992
   3Z,7Z,10Z-hexadecatrienoyl-CoA <=> trans,cis,cis-2,7,10-hexadecatrienoyl-CoA  (peroxisome)

1199. RE1517
   cis,cis-palmito-7,10-dienoyl-CoA + FAD <=> FADH2(2-) + trans,cis,cis-2,7,10-hexadecatrienoyl-CoA  (peroxisome)

1200. RE1522
   H2O + trans,cis,cis-2,7,10-hexadecatrienoyl-CoA <=> (3S)-3-hydroxy-cis,cis-palmito-7,10-dienoyl-CoA  (peroxisome)

1201. RE1525
   (3S)-3-hydroxy-cis,cis-palmito-7,10-dienoyl-CoA + NAD+ <=> H+ + 3-oxo-cis,cis-7,10-hexadecadienoyl-CoA + NADH  (peroxisome)

1202. RE1532
   CoA + 3-oxo-cis,cis-7,10-hexadecadienoyl-CoA <=> cis,cis-myristo-5,8-dienoyl-CoA + Acetyl-CoA  (peroxisome)

1203. RE1518
   cis,cis-myristo-5,8-dienoyl-CoA + FAD <=> trans-2-cis,cis-5,8-tetradecatrienoyl-CoA + FADH2(2-)  (peroxisome)

1204. RE1521
   trans-2-cis,cis-5,8-tetradecatrienoyl-CoA + H2O <=> 3(S)-hydroxy-5Z,8Z-tetradecadienoyl-CoA  (peroxisome)

1205. RE1526
   NAD+ + 3(S)-hydroxy-5Z,8Z-tetradecadienoyl-CoA <=> H+ + 3-oxo-cis,cis-5,8-tetradecadienoyl-CoA + NADH  (peroxisome)

1206. RE1533
   CoA + 3-oxo-cis,cis-5,8-tetradecadienoyl-CoA <=> cis,cis-3,6-Dodecadienoyl-CoA + Acetyl-CoA  (peroxisome)

1207. RE1573
   cis,cis-3,6-Dodecadienoyl-CoA <=> trans,cis-Lauro-2,6-dienoyl-CoA  (peroxisome)

1208. RE1520
   H2O + trans,cis-Lauro-2,6-dienoyl-CoA <=> (3S)-3-hydroxydodec-cis-6-enoyl-CoA  (peroxisome)

1209. RE1527
   NAD+ + (3S)-3-hydroxydodec-cis-6-enoyl-CoA <=> 3-oxolaur-6-cis-enoyl-CoA + H+ + NADH  (peroxisome)

1210. RE1534
   3-oxolaur-6-cis-enoyl-CoA + CoA <=> cis-deca-4-enoyl-CoA + Acetyl-CoA  (peroxisome)

1211. RE1519
   cis-deca-4-enoyl-CoA + FAD <=> trans,cis-deca-2,4-dienoyl-CoA + FADH2(2-)  (peroxisome)

1212. RE3627
   H+ + trans,cis-deca-2,4-dienoyl-CoA + NADPH <=> trans-3-decenoyl-CoA + NADP+  (peroxisome)

1213. acyl-Coenzyme A oxidase 2, branched chain
   0.5 O2 + 3alpha,7alpha-Dihydroxy-5beta-cholest-24-enoyl-CoA + FADH2(2-) => 3alpha,7alpha,24-Trihydroxy-5beta-cholestanoyl-CoA + FAD  (peroxisome)

1214. hydroxysteroid (17-beta) dehydrogenase 4
   3alpha,7alpha,24-Trihydroxy-5beta-cholestanoyl-CoA + O2 + 2 H+ + 2 NADPH => 3 H2O + 3alpha,7alpha-Dihydroxy-5beta-cholest-24-enoyl-CoA + 2 NADP+  (peroxisome)

1215. peroxisomal thiolase 2
   3 CO2 + 2 H2O + 7 3alpha,7alpha-Dihydroxy-5beta-cholest-24-enoyl-CoA + 8 CoA => 8 Propanoyl-CoA + 7 Chenodeoxyglycocholoyl-CoA  (peroxisome)